Lreu_DSM200016 (Lactobacillus_reuteri_MM41A_GEM): Cell Envelope Biosynthesis
Organism: Limosilactobacillus reuteri
87 reactions and 38 genes.
The model file names no subsystems; reactions are grouped by the subsystem or pathway that their identifiers have in BiGG, VMH, KEGG or MetaCyc, so a group may be only a fragment of its pathway.

reaction | equation | compartment | EC | gene rule | PMID
3OAR121: 3-oxoacyl-[acyl-carrier-protein] reductase (n-C12:1) | 3-oxo-cis-dodec-5-enoyl-[acyl-carrier protein] + H+ + NADPH -> (R)-3-hydroxy-cis-dodec-5-enoyl-[acyl-carrier protein] + NADP+ | cytosol | 1.1.1.100 | LREU_RS05215 | -
3HAD121: 3-hydroxyacyl-[acyl-carrier-protein] dehydratase (n-C12:1) | (R)-3-hydroxy-cis-dodec-5-enoyl-[acyl-carrier protein] -> H2O + Trans-3-cis-5-dodecenoyl-[acyl-carrier protein] | cytosol | 4.2.1.61 | b0954_missing or LREU_RS05200 | -
EAR121x: Enoyl-[acyl-carrier-protein] reductase (NADH) (n-C12:1) | H+ + NADH + Trans-3-cis-5-dodecenoyl-[acyl-carrier protein] -> Cis-dodec-5-enoyl-[acyl-carrier protein] (n-C12:1) + NAD+ | cytosol | 1.3.1.9 | LREU_RS05180 | -
EAR121y: Enoyl-[acyl-carrier-protein] reductase (NADPH) (n-C12:1) | H+ + NADPH + Trans-3-cis-5-dodecenoyl-[acyl-carrier protein] -> Cis-dodec-5-enoyl-[acyl-carrier protein] (n-C12:1) + NADP+ | cytosol | 1.3.1.10 | LREU_RS05180 | -
3OAR141: 3-oxoacyl-[acyl-carrier-protein] reductase (n-C14:1) | 3-oxo-cis-myristol-7-eoyl-[acyl-carrier protein] + H+ + NADPH -> (R)-3-hydroxy-cis-myristol-7-eoyl-[acyl-carrier protein] + NADP+ | cytosol | 1.1.1.100 | LREU_RS05215 | -
3HAD141: 3-hydroxyacyl-[acyl-carrier-protein] dehydratase (n-C14:1) | (R)-3-hydroxy-cis-myristol-7-eoyl-[acyl-carrier protein] -> H2O + Trans-3-cis-7-myristoleoyl-[acyl-carrier protein] | cytosol | 4.2.1.61 | b0954_missing or LREU_RS05200 | -
EAR141x: Enoyl-[acyl-carrier-protein] reductase (NADH) (n-C14:1) | H+ + NADH + Trans-3-cis-7-myristoleoyl-[acyl-carrier protein] -> NAD+ + Cis-tetradec-7-enoyl-[acyl-carrier protein] (n-C14:1) | cytosol | 1.3.1.9 | LREU_RS05180 | -
FA141ACPHi: fatty-acyl-ACP hydrolase | H2O + Cis-tetradec-7-enoyl-[acyl-carrier protein] (n-C14:1) <-> Acyl carrier protein + H+ + tetradecenoate (n-C14:1) | cytosol | 3.1.2.14 | LREU_RS01750 | -
FA120ACPHi: fatty-acyl-ACP hydrolase | Dodecanoyl-ACP (n-C12:0ACP) + H2O <-> Acyl carrier protein + Dodecanoate + H+ | cytosol | 3.1.2.21 | LREU_RS01750 | -
FA140ACPHi: fatty-acyl-ACP hydrolase | H2O + Myristoyl-ACP (n-C14:0ACP) <-> Acyl carrier protein + H+ + tetradecanoate | cytosol | 3.1.2.14 | LREU_RS01750 | -
FA160ACPHi: fatty-acyl-ACP hydrolase | H2O + Palmitoyl-ACP (n-C16:0ACP) <-> Acyl carrier protein + H+ + Hexadecanoate (n-C16:0) | cytosol | 3.1.2.14 | LREU_RS01750 | -
FA161ACPHi: fatty-acyl-ACP hydrolase | H2O + Hexadecanoyl acyl carrier protein <-> Acyl carrier protein + H+ + hexadecenoate (n-C16:1) | cytosol | 3.1.2.14 | LREU_RS01750 | -
EAR141y: Enoyl-[acyl-carrier-protein] reductase (NADPH) (n-C14:1) | H+ + NADPH + Trans-3-cis-7-myristoleoyl-[acyl-carrier protein] -> NADP+ + Cis-tetradec-7-enoyl-[acyl-carrier protein] (n-C14:1) | cytosol | 1.3.1.10 | LREU_RS05180 | -
3OAR161: 3-oxoacyl-[acyl-carrier-protein] reductase (n-C16:1) | 3-oxo-cis-palm-9-eoyl-[acyl-carrier protein] + H+ + NADPH -> (R)-3-hydroxy-cis-palm-9-eoyl-[acyl-carrier protein] + NADP+ | cytosol | 1.1.1.100 | LREU_RS05215 | -
3HAD161: 3-hydroxyacyl-[acyl-carrier-protein] dehydratase (n-C16:1) | (R)-3-hydroxy-cis-palm-9-eoyl-[acyl-carrier protein] -> H2O + Trans-3-cis-9-palmitoleoyl-[acyl-carrier protein] | cytosol | 4.2.1.61 | b0954_missing or LREU_RS05200 | -
EAR161x: Enoyl-[acyl-carrier-protein] reductase (NADH) (n-C16:1) | H+ + NADH + Trans-3-cis-9-palmitoleoyl-[acyl-carrier protein] -> Hexadecanoyl acyl carrier protein + NAD+ | cytosol | 1.3.1.9 | LREU_RS05180 | -
3OAS181: 3-oxoacyl-[acyl-carrier-protein] synthase (n-C18:1) | H+ + Hexadecanoyl acyl carrier protein + Malonyl acyl carrier protein -> 3-oxo-cis-vacc-11-enoyl-[acyl-carrier protein] + Acyl carrier protein + CO2 | cytosol | 2.3.1.179 | LREU_RS05210 | -
3OAR181: 3-oxoacyl-[acyl-carrier-protein] reductase (n-C18:1) | 3-oxo-cis-vacc-11-enoyl-[acyl-carrier protein] + H+ + NADPH -> (R)-3-hydroxy-cis-vacc-11-enoyl-[acyl-carrier protein] + NADP+ | cytosol | 1.1.1.100 | LREU_RS05215 | -
3HAD181: 3-hydroxyacyl-[acyl-carrier-protein] dehydratase (n-C18:1) | (R)-3-hydroxy-cis-vacc-11-enoyl-[acyl-carrier protein] -> H2O + Trans-3-cis-11-vacceoyl-[acyl-carrier protein] | cytosol | 4.2.1.61 | b0954_missing or LREU_RS05200 | -
EAR181x: Enoyl-[acyl-carrier-protein] reductase (NADH) (n-C18:1) | H+ + NADH + Trans-3-cis-11-vacceoyl-[acyl-carrier protein] -> NAD+ + Cis Octadec 2 enoyl acyl carrier protein | cytosol | 1.3.1.9 | LREU_RS05180 | -
EAR181y: Enoyl-[acyl-carrier-protein] reductase (NADPH) (n-C18:1) | H+ + NADPH + Trans-3-cis-11-vacceoyl-[acyl-carrier protein] -> NADP+ + Cis Octadec 2 enoyl acyl carrier protein | cytosol | 1.3.1.10 | LREU_RS05180 | -
EAR161y: Enoyl-[acyl-carrier-protein] reductase (NADPH) (n-C16:1) | H+ + NADPH + Trans-3-cis-9-palmitoleoyl-[acyl-carrier protein] -> Hexadecanoyl acyl carrier protein + NADP+ | cytosol | 1.3.1.10 | LREU_RS05180 | -
3OAR40: 3-oxoacyl-[acyl-carrier-protein] reductase (n-C4:0) | Acetoacetyl acyl carrier protein + H+ + NADPH <-> (3R)-3-Hydroxyacyl-[acyl-carrier protein] + NADP+ | cytosol | 1.1.1.100 | LREU_RS05215 | -
3HAD40: 3-hydroxyacyl-[acyl-carrier-protein] dehydratase (n-C4:0) | (3R)-3-Hydroxyacyl-[acyl-carrier protein] -> But 2 enoyl acyl carrier protein + H2O | cytosol | 4.2.1.58 | b0954_missing or LREU_RS05200 | -
EAR40x: Enoyl-[acyl-carrier-protein] reductase (NADH) (n-C4:0) | But 2 enoyl acyl carrier protein + H+ + NADH -> Butyryl acyl carrier protein + NAD+ | cytosol | 2.3.1.- | LREU_RS05180 | -
3OAS60: 3-oxoacyl-[acyl-carrier-protein] synthase (n-C6:0) | Butyryl acyl carrier protein + H+ + Malonyl acyl carrier protein -> 3-Oxohexanoyl-[acyl-carrier protein] + Acyl carrier protein + CO2 | cytosol | 2.3.1.86 | LREU_RS05210 or b2323_missing | -
3OAR60: 3-oxoacyl-[acyl-carrier-protein] reductase (n-C6:0) | 3-Oxohexanoyl-[acyl-carrier protein] + H+ + NADPH <-> (R)-3-Hydroxyhexanoyl-[acyl-carrier protein] + NADP+ | cytosol | 1.1.1.100, 2.3.1.-, 2.3.1.85, 2.3.1.86 | LREU_RS05215 | -
3HAD60: 3-hydroxyacyl-[acyl-carrier-protein] dehydratase (n-C6:0) | (R)-3-Hydroxyhexanoyl-[acyl-carrier protein] -> H2O + Trans-Hex-2-enoyl-[acyl-carrier protein] | cytosol | 2.3.1.-, 2.3.1.85, 2.3.1.86, 4.2.1.58, 4.2.1.59 | b0954_missing or LREU_RS05200 | -
EAR60x: Enoyl-[acyl-carrier-protein] reductase (NADH) (n-C6:0) | H+ + NADH + Trans-Hex-2-enoyl-[acyl-carrier protein] -> Hexanoyl acyl carrier protein + NAD+ | cytosol | 2.3.1.- | LREU_RS05180 | -
3OAS80: 3-oxoacyl-[acyl-carrier-protein] synthase (n-C8:0) | H+ + Hexanoyl acyl carrier protein + Malonyl acyl carrier protein -> 3-Oxooctanoyl-[acyl-carrier protein] + Acyl carrier protein + CO2 | cytosol | 2.3.1.86 | b2323_missing or LREU_RS05210 | -
3OAR80: 3-oxoacyl-[acyl-carrier-protein] reductase (n-C8:0) | 3-Oxooctanoyl-[acyl-carrier protein] + H+ + NADPH <-> (R)-3-Hydroxyoctanoyl-[acyl-carrier protein] + NADP+ | cytosol | 1.1.1.100, 2.3.1.-, 2.3.1.85, 2.3.1.86 | LREU_RS05215 | -
3HAD80: 3-hydroxyacyl-[acyl-carrier-protein] dehydratase (n-C8:0) | (R)-3-Hydroxyoctanoyl-[acyl-carrier protein] -> H2O + Trans-Oct-2-enoyl-[acyl-carrier protein] | cytosol | 2.3.1.-, 2.3.1.85, 2.3.1.86, 4.2.1.58, 4.2.1.59, 4.2.1.61 | b0954_missing or LREU_RS05200 | -
EAR80x: Enoyl-[acyl-carrier-protein] reductase (NADH) (n-C8:0) | H+ + NADH + Trans-Oct-2-enoyl-[acyl-carrier protein] -> NAD+ + Octanoyl acyl carrier protein | cytosol | 2.3.1.- | LREU_RS05180 | -
3OAS100: 3-oxoacyl-[acyl-carrier-protein] synthase (n-C10:0) | H+ + Malonyl acyl carrier protein + Octanoyl acyl carrier protein -> 3-Oxodecanoyl-[acyl-carrier protein] + Acyl carrier protein + CO2 | cytosol | 2.3.1.86 | b2323_missing or LREU_RS05210 | -
3OAR100: 3-oxoacyl-[acyl-carrier-protein] reductase (n-C10:0) | 3-Oxodecanoyl-[acyl-carrier protein] + H+ + NADPH <-> (R)-3-Hydroxydecanoyl-[acyl-carrier protein] + NADP+ | cytosol | 1.1.1.100, 2.3.1.-, 2.3.1.85, 2.3.1.86 | LREU_RS05215 | -
3HAD100: 3-hydroxyacyl-[acyl-carrier-protein] dehydratase (n-C10:0) | (R)-3-Hydroxydecanoyl-[acyl-carrier protein] -> H2O + Trans-Dec-2-enoyl-[acyl-carrier protein] | cytosol | 2.3.1.-, 2.3.1.85, 2.3.1.86, 4.2.1.58, 4.2.1.59, 4.2.1.60, 4.2.1.61 | b0954_missing or LREU_RS05200 | -
EAR100x: Enoyl-[acyl-carrier-protein] reductase (NADH) (n-C10:0) | H+ + NADH + Trans-Dec-2-enoyl-[acyl-carrier protein] -> Decanoyl-ACP (n-C10:0ACP) + NAD+ | cytosol | 2.3.1.- | LREU_RS05180 | -
3OAS120: 3-oxoacyl-[acyl-carrier-protein] synthase (n-C12:0) | Decanoyl-ACP (n-C10:0ACP) + H+ + Malonyl acyl carrier protein -> 3-Oxododecanoyl-[acyl-carrier protein] + Acyl carrier protein + CO2 | cytosol | 2.3.1.86 | LREU_RS05210 or b2323_missing | -
3OAR120: 3-oxoacyl-[acyl-carrier-protein] reductase (n-C12:0) | 3-Oxododecanoyl-[acyl-carrier protein] + H+ + NADPH <-> (R)-3-Hydroxydodecanoyl-[acyl-carrier protein] + NADP+ | cytosol | 1.1.1.100, 2.3.1.-, 2.3.1.85, 2.3.1.86 | LREU_RS05215 | -
3HAD120: 3-hydroxyacyl-[acyl-carrier-protein] dehydratase (n-C12:0) | (R)-3-Hydroxydodecanoyl-[acyl-carrier protein] -> H2O + Trans-Dodec-2-enoyl-[acyl-carrier protein] | cytosol | 2.3.1.-, 2.3.1.85, 2.3.1.86, 4.2.1.58, 4.2.1.59, 4.2.1.60, 4.2.1.61 | LREU_RS05200 or b0954_missing | -
EAR120x: Enoyl-[acyl-carrier-protein] reductase (NADH) (n-C12:0) | H+ + NADH + Trans-Dodec-2-enoyl-[acyl-carrier protein] -> Dodecanoyl-ACP (n-C12:0ACP) + NAD+ | cytosol | 2.3.1.- | LREU_RS05180 | -
3OAS140: 3-oxoacyl-[acyl-carrier-protein] synthase (n-C14:0) | Dodecanoyl-ACP (n-C12:0ACP) + H+ + Malonyl acyl carrier protein -> 3-Oxotetradecanoyl-[acyl-carrier protein] + Acyl carrier protein + CO2 | cytosol | 2.3.1.86 | b2323_missing or LREU_RS05210 | -
3OAR140: 3-oxoacyl-[acyl-carrier-protein] reductase (n-C14:0) | 3-Oxotetradecanoyl-[acyl-carrier protein] + H+ + NADPH <-> (R)-3-Hydroxytetradecanoyl-[acyl-carrier protein] + NADP+ | cytosol | 1.1.1.100, 2.3.1.-, 2.3.1.85, 2.3.1.86 | LREU_RS05215 | -
3HAD140: 3-hydroxyacyl-[acyl-carrier-protein] dehydratase (n-C14:0) | (R)-3-Hydroxytetradecanoyl-[acyl-carrier protein] -> H2O + Trans-Tetradec-2-enoyl-[acyl-carrier protein] | cytosol | 2.3.1.-, 2.3.1.85, 2.3.1.86, 4.2.1.59, 4.2.1.61 | b0954_missing or LREU_RS05200 | -
EAR140x: Enoyl-[acyl-carrier-protein] reductase (NADH) (n-C14:0) | H+ + NADH + Trans-Tetradec-2-enoyl-[acyl-carrier protein] -> Myristoyl-ACP (n-C14:0ACP) + NAD+ | cytosol | 2.3.1.- | LREU_RS05180 | -
3OAS160: 3-oxoacyl-[acyl-carrier-protein] synthase (n-C16:0) | H+ + Malonyl acyl carrier protein + Myristoyl-ACP (n-C14:0ACP) -> 3-Oxohexadecanoyl-[acyl-carrier protein] + Acyl carrier protein + CO2 | cytosol | 2.3.1.86 | b2323_missing or LREU_RS05210 | -
3OAR160: 3-oxoacyl-[acyl-carrier-protein] reductase (n-C16:0) | 3-Oxohexadecanoyl-[acyl-carrier protein] + H+ + NADPH <-> R-3-hydroxypalmitoyl-[acyl-carrier protein] + NADP+ | cytosol | 1.1.1.100, 2.3.1.-, 2.3.1.85, 2.3.1.86 | LREU_RS05215 | -
3HAD160: 3-hydroxyacyl-[acyl-carrier-protein] dehydratase (n-C16:0) | R-3-hydroxypalmitoyl-[acyl-carrier protein] -> H2O + Trans-Hexadec-2-enoyl-[acyl-carrier protein] | cytosol | 2.3.1.-, 2.3.1.85, 2.3.1.86, 4.2.1.59, 4.2.1.61 | b0954_missing or LREU_RS05200 | -
EAR160x: Enoyl-[acyl-carrier-protein] reductase (NADH) (n-C16:0) | H+ + NADH + Trans-Hexadec-2-enoyl-[acyl-carrier protein] -> NAD+ + Palmitoyl-ACP (n-C16:0ACP) | cytosol | 1.3.1.9 | LREU_RS05180 | -
3OAS180: 3-oxoacyl-[acyl-carrier-protein] synthase (n-C18:0) | H+ + Malonyl acyl carrier protein + Palmitoyl-ACP (n-C16:0ACP) -> 3-Oxooctadecanoyl-[acyl-carrier protein] + Acyl carrier protein + CO2 | cytosol | 2.3.1.41 | LREU_RS05210 or b2323_missing | -
3OAR180: 3-oxoacyl-[acyl-carrier-protein] reductase (n-C18:0) | 3-Oxooctadecanoyl-[acyl-carrier protein] + H+ + NADPH <-> (R)-3-Hydroxyoctadecanoyl-[acyl-carrier protein] + NADP+ | cytosol | 1.1.1.100 | LREU_RS05215 | -
3HAD180: 3-hydroxyacyl-[acyl-carrier-protein] dehydratase (n-C18:0) | (R)-3-Hydroxyoctadecanoyl-[acyl-carrier protein] -> H2O + Trans-octadec-2-enoyl-[acyl-carrier protein] | cytosol | 2.3.1.-, 4.2.1.-, 4.2.1.61 | b0954_missing or LREU_RS05200 | -
EAR180x: Enoyl-[acyl-carrier-protein] reductase (NADH) (n-C18:0) | H+ + NADH + Trans-octadec-2-enoyl-[acyl-carrier protein] -> NAD+ + Octadecanoyl-ACP (n-C18:0ACP) | cytosol | 1.3.1.9 | LREU_RS05180 | -
EAR180y: Enoyl-[acyl-carrier-protein] reductase (NADPH) (n-C18:0) | H+ + NADPH + Trans-octadec-2-enoyl-[acyl-carrier protein] -> NADP+ + Octadecanoyl-ACP (n-C18:0ACP) | cytosol | 1.3.1.10 | LREU_RS05180 | -
EAR160y: Enoyl-[acyl-carrier-protein] reductase (NADPH) (n-C16:0) | H+ + NADPH + Trans-Hexadec-2-enoyl-[acyl-carrier protein] -> NADP+ + Palmitoyl-ACP (n-C16:0ACP) | cytosol | 1.3.1.10 | LREU_RS05180 | -
EAR140y: Enoyl-[acyl-carrier-protein] reductase (NADPH) (n-C14:0) | H+ + NADPH + Trans-Tetradec-2-enoyl-[acyl-carrier protein] -> Myristoyl-ACP (n-C14:0ACP) + NADP+ | cytosol | 2.3.1.86 | LREU_RS05180 | -
EAR120y: Enoyl-[acyl-carrier-protein] reductase (NADPH) (n-C12:0) | H+ + NADPH + Trans-Dodec-2-enoyl-[acyl-carrier protein] -> Dodecanoyl-ACP (n-C12:0ACP) + NADP+ | cytosol | 2.3.1.86 | LREU_RS05180 | -
EAR100y: Enoyl-[acyl-carrier-protein] reductase (NADPH) (n-C10:0) | H+ + NADPH + Trans-Dec-2-enoyl-[acyl-carrier protein] -> Decanoyl-ACP (n-C10:0ACP) + NADP+ | cytosol | 2.3.1.86 | LREU_RS05180 | -
EAR80y: Enoyl-[acyl-carrier-protein] reductase (NADPH) (n-C8:0) | H+ + NADPH + Trans-Oct-2-enoyl-[acyl-carrier protein] -> NADP+ + Octanoyl acyl carrier protein | cytosol | 2.3.1.86 | LREU_RS05180 | -
EAR60y: Enoyl-[acyl-carrier-protein] reductase (NADPH) (n-C6:0) | H+ + NADPH + Trans-Hex-2-enoyl-[acyl-carrier protein] -> Hexanoyl acyl carrier protein + NADP+ | cytosol | 2.3.1.86 | LREU_RS05180 | -
EAR40y: Enoyl-[acyl-carrier-protein] reductase (NADPH) (n-C4:0) | But 2 enoyl acyl carrier protein + H+ + NADPH -> Butyryl acyl carrier protein + NADP+ | cytosol | 2.3.1.86 | LREU_RS05180 | -
ALAALAr: D-alanine-D-alanine ligase (reversible) | 2 D-Alanine + ATP <-> ADP + D-Alanyl-D-alanine + H+ + Phosphate | cytosol | 6.3.2.4 | LREU_RS02495 or b0092_missing | -
UGMDDS: UDP-N-acetylmuramoyl-L-alanyl-D-glutamyl-meso-2,6-diaminopimeloyl-D-alanyl-D-alanine synthetase | D-Alanyl-D-alanine + ATP + UDP-N-acetylmuramoyl-L-alanyl-D-gamma-glutamyl-meso-2,6-diaminopimelate -> ADP + H+ + Phosphate + UDP-N-acetylmuramoyl-L-alanyl-D-glutamyl-meso-2,6-diaminopimeloyl-D-alanyl-D-alanine | cytosol | 6.3.2.10 | LREU_RS01245 | -
PAPPT3: Phospho-N-acetylmuramoyl-pentapeptide-transferase (meso-2,6-diaminopimelate) | Undecaprenyl phosphate + UDP-N-acetylmuramoyl-L-alanyl-D-glutamyl-meso-2,6-diaminopimeloyl-D-alanyl-D-alanine -> Undecaprenyl-diphospho-N-acetylmuramoyl-L-alanyl-D-glutamyl-meso-2,6-diaminopimeloyl-D-alanyl-D-alanine + UMP | cytosol | 2.7.8.13 | LREU_RS03195 | -
UAGPT3: UDP-N-acetylglucosamine-N-acetylmuramyl-(pentapeptide)pyrophosphoryl-undecaprenol N-acetylglucosamine transferase | UDP-N-acetyl-D-glucosamine + Undecaprenyl-diphospho-N-acetylmuramoyl-L-alanyl-D-glutamyl-meso-2,6-diaminopimeloyl-D-alanyl-D-alanine -> H+ + Undecaprenyl-diphospho-N-acetylmuramoyl-(N-acetylglucosamine)-L-ala-D-glu-meso-2,6-diaminopimeloyl-D-ala-D-ala + UDP | cytosol | 2.4.1.227 | LREU_RS03205 | -
UDPGPT: Undecaprenyl-phosphate glucose phosphotransferase | Undecaprenyl phosphate + UDPglucose <-> Undecaprenol-diphosphate-glucose + UMP | cytosol | - | LREU_RS07235 | -
G1PACT: Glucosamine-1-phosphate N-acetyltransferase | Acetyl-CoA + D-Glucosamine 1-phosphate -> N-Acetyl-D-glucosamine 1-phosphate + CoA + H+ | cytosol | 2.3.1.157, 2.3.1.4 | LREU_RS01130 | -
UAGDP: UDP-N-acetylglucosamine diphosphorylase | N-Acetyl-D-glucosamine 1-phosphate + H+ + UTP -> Diphosphate + UDP-N-acetyl-D-glucosamine | cytosol | 2.7.7.23 | LREU_RS01130 | -
PUACGAMS: Poly-?-1,6-N-acetyl-D-glucosamine synthase | Poly-?-1,6-N-acetyl-D-glucosamine + UDP <-> UDP-N-acetyl-D-glucosamine | cytosol | - | b1021_missing and LREU_RS09830 | -
UAG2E: UDP-N-acetylglucosamine 2-epimerase | UDP-N-acetyl-D-glucosamine <-> UDP-N-acetyl-D-mannosamine | cytosol | 5.1.3.14 | LREU_RS01635 or LREU_RS07305 | -
UAGCVT: UDP-N-acetylglucosamine 1-carboxyvinyltransferase | Phosphoenolpyruvate + UDP-N-acetyl-D-glucosamine -> Phosphate + UDP-N-acetyl-3-O-(1-carboxyvinyl)-D-glucosamine | cytosol | 2.5.1.7 | LREU_RS02465 or LREU_RS01190 | -
UAPGR: UDP-N-acetylenolpyruvoylglucosamine reductase | H+ + NADPH + UDP-N-acetyl-3-O-(1-carboxyvinyl)-D-glucosamine -> NADP+ + UDP-N-acetylmuramate | cytosol | 1.3.1.98 | LREU_RS02100 | -
UAMAS: UDP-N-acetylmuramoyl-L-alanine synthetase | L-Alanine + ATP + UDP-N-acetylmuramate -> ADP + H+ + Phosphate + UDP-N-acetylmuramoyl-L-alanine | cytosol | 6.3.2.8 | LREU_RS06545 | -
UAMAGS: UDP-N-acetylmuramoyl-L-alanyl-D-glutamate synthetase | ATP + D-Glutamate + UDP-N-acetylmuramoyl-L-alanine -> ADP + H+ + Phosphate + UDP-N-acetylmuramoyl-L-alanyl-D-glutamate | cytosol | 6.3.2.9 | LREU_RS03200 | -
UAAGDS: UDP-N-acetylmuramoyl-L-alanyl-D-glutamyl-meso-2,6-diaminopimelate synthetase | Meso-2,6-Diaminoheptanedioate + ATP + UDP-N-acetylmuramoyl-L-alanyl-D-glutamate -> ADP + H+ + Phosphate + UDP-N-acetylmuramoyl-L-alanyl-D-gamma-glutamyl-meso-2,6-diaminopimelate | cytosol | 6.3.2.13 | LREU_RS10055 or LREU_RS02365 | -
G1PTMT: glucose-1-phosphate thymidylyltransferase | DTTP + D-Glucose 1-phosphate + H+ -> dTDPglucose + Diphosphate | cytosol | - | LREU_RS07220 | -
TDPGDH_1: DTDPglucose 4 6 dehydratase | dTDPglucose -> DTDP-4-dehydro-6-deoxy-D-glucose + H2O | cytosol | - | LLMG_RS01105_missing | -
TDPDRE: DTDP-4-dehydrorhamnose 3,5-epimerase | DTDP-4-dehydro-6-deoxy-D-glucose <-> DTDP-4-dehydro-6-deoxy-L-mannose | cytosol | 5.1.3.13 | LLMG_RS01095_missing | -
TDPDRR: DTDP 4 dehydrorhamnose reductase | DTDP 6 deoxy L mannose + NADP+ <-> DTDP-4-dehydro-6-deoxy-L-mannose + H+ + NADPH | cytosol | 1.1.1.133 | LREU_RS05540 | -
GALUi: UTP-glucose-1-phosphate uridylyltransferase (irreversible) | D-Glucose 1-phosphate + H+ + UTP <-> Diphosphate + UDPglucose | cytosol | 2.7.7.64, 2.7.7.9 | LREU_RS01945 | -
GF6PTA: Glutamine-fructose-6-phosphate transaminase | D-Fructose 6-phosphate + L-Glutamine -> D-Glucosamine 6-phosphate + L-Glutamate | cytosol | 2.6.1.16 | LREU_RS02135 | -
PGAMT: Phosphoglucosamine mutase | D-Glucosamine 1-phosphate <-> D-Glucosamine 6-phosphate | cytosol | 5.4.2.10 | LREU_RS02130 | -
GLUR: Glutamate racemase | D-Glutamate <-> L-Glutamate | cytosol | 5.1.1.3 | LREU_RS02815 | -
MI1PP: Myo-inositol 1-phosphatase | H2O + 1D-myo-Inositol 1-phosphate -> Myo-Inositol + Phosphate | cytosol | 3.1.3.25 | LREU_RS03435 or LREU_RS06755 | -
UDCPDP: Undecaprenyl-diphosphatase | H2O + Undecaprenyl diphosphate -> H+ + Phosphate + Undecaprenyl phosphate | cytosol | - | - | -
UDPGALM: UDPgalactopyranose mutase | UDPgalactose -> UDP-D-galacto-1,4-furanose | cytosol | 5.4.99.9 | LREU_RS07230 or lp_1219_missing | -
XYHDL: ?-D-xyloside xylohydrolase | H2O + Isoprimeverose -> D-Glucose + D-Xylose | cytosol | - | LREU_RS05350 | -